525309.3 (emmamglass/ProbioticsAndWomensHealth): Pantothenate and CoA biosynthesis
Organism: Limosilactobacillus antri DSM 16041
11 reactions and 11 genes.
The model file names no subsystems; reactions are grouped by the subsystem or pathway that their identifiers have in BiGG, VMH, KEGG or MetaCyc, so a group may be only a fragment of its pathway.
The model names genes by KEGG entries, such as lor:AYI71_15510. These are probably homologs, not this organism's own genes.

reaction | equation | compartment | EC | gene rule | PMID
rxn02128_c: ATP:pantothenate 4'-phosphotransferase | Pantetheine + ATP <=> Phosphopantetheine + ADP + H+ | cytosol | 2.7.1.33, 2.7.1.34 | lor:AYI71_15510 | -
rxn32643_c: Pantetheine-Phosphate Adenylyltransferase | ATP + Phosphopantetheine => Dephospho-CoA + PPi | cytosol | 2.7.7.3 | lre:Lreu_0641 | -
rxn33067_c: Dephospho-Coa Kinase | ATP + Dephospho-CoA => ADP + CoA + H+ | cytosol | 2.7.1.24 | lru:HMPREF0538_20259 | -
rxn12510_c: ATP:pantothenate 4'-phosphotransferase | PAN + ATP <=> 4-phosphopantothenate + ADP + H+ | cytosol | 2.7.1.33 | lor:AYI71_15510 | -
rxn09177_c: (R)-4'-Phosphopantothenate:L-Cysteine Ligase | 4-phosphopantothenate + CTP + L-Cysteine => PPi + CMP + 2 H+ + (R)-4'-Phosphopantothenoyl-L-cysteine | cytosol | 6.3.2.5 | lru:HMPREF0538_20179 | -
rxn03047_c: ATP:pantothenate 4'-phosphotransferase | N-Pantothenoylcysteine + ATP <=> (R)-4'-Phosphopantothenoyl-L-cysteine + ADP + H+ | cytosol | 2.7.1.33 | lor:AYI71_15510 | -
rxn02341_c: N-[(R)-4'-Phosphopantothenoyl]-L-cysteine carboxy-lyase | (R)-4'-Phosphopantothenoyl-L-cysteine + H+ => CO2 + Phosphopantetheine | cytosol | 4.1.1.36 | lru:HMPREF0538_20179 | -
rxn37906_c: (R)-Pantoate:NADP+ 2-oxidoreductase | Pantoate + NADP <=> 2-Dehydropantoate + NADPH + H+ | cytosol | 1.1.1.169 | sdz:Asd1617_00381 or lor:AYI71_04000 or lor:AYI71_00845 | -
rxn33164_c: Acetolactate Synthase | 2 Pyruvate + H+ => CO2 + ALCTT | cytosol | 2.2.1.6 | lru:HMPREF0538_21278 or lmal:LM596_10550 | -
rxn33637_c: 2,3-Dihydroxy-3-Methylbutanoate:Nadp+ Oxidoreductase (Isomerizing) | ALCTT + NADPH + H+ <=> 2,3-Dihydroxy-isovalerate + NADP | cytosol | 1.1.1.86 | oen:DSM07_00580 | -
rxn32553_c: 2,3-Dihydroxy-3-methylbutanoate hydro-lyase | 2,3-Dihydroxy-isovalerate => H2O + 3-Methyl-2-oxobutanoate | cytosol | 4.2.1.9 | lmal:LM596_10525 | -

Genes: lor:AYI71_15510, sdz:Asd1617_00381, lor:AYI71_04000, lor:AYI71_00845, oen:DSM07_00580, lmal:LM596_10525, lru:HMPREF0538_21278, lmal:LM596_10550, lre:Lreu_0641, lru:HMPREF0538_20179, lru:HMPREF0538_20259